Aminosugar metabolism in Enterococcus faecium 9830091 5
Subsystem of AGORA2 Enterococcus faecium 9830091 5, a genome-scale metabolic model of Enterococcus faecium 9830091 5, version 2.01. It holds 11 reactions and 10 genes.

1. N-Acetylglucosamine Kinase (ACGAMK), EC 2.7.1.59
   N-acetyl-D-glucosamine + ATP -> N-acetyl-D-glucosamine 6-phosphate(2-) + ADP + H+  (cytosol)

2. N-Acetylglucosamine-6-Phosphate Deacetylase (AGDC), EC 3.5.1.25
   N-acetyl-D-glucosamine 6-phosphate(2-) + H2O -> Acetate + D-Glucosamine 6-phosphate  (cytosol)
   Genes: SGG_RS09525

3. Glucosamine-6-Phosphate Deaminase (G6PDA), EC 3.5.99.6
   D-Glucosamine 6-phosphate + H2O -> D-Fructose 6-phosphate + Ammonium  (cytosol)
   Genes: SGG_RS12050

4. Glutamine-Fructose-6-Phosphate Transaminase (GF6PTA), EC 2.6.1.16
   D-Fructose 6-phosphate + L-glutamine -> D-Glucosamine 6-phosphate + L-glutamate  (cytosol)
   Genes: 1157433.3.827.peg

5. N-acetylmannosamine 6-phosphate epimerase (AMANAPEr), EC 5.1.3.9
   N-acetyl-D-mannosamine 6-phosphate(2-) <-> N-acetyl-D-glucosamine 6-phosphate(2-)  (cytosol)
   Genes: SGG_RS08175

6. N-Acetyl-D-Mannosamine Kinase (AMANK), EC 2.7.1.60
   N-acetyl-D-mannosamine + ATP -> N-acetyl-D-mannosamine 6-phosphate(2-) + ADP + H+  (cytosol)
   Genes: SGG_RS13835

7. UDP-N-Acetylglucosamine Diphosphorylase (UAGDP), EC 2.7.7.23
   N-Acetyl-D-glucosamine 1-phosphate + H+ + UTP -> Diphosphate + UDP-N-acetyl-alpha-D-glucosamine(2-)  (cytosol)
   Genes: 1157433.3.558_5_4.peg

8. UDP-N-acetylglucosamine 2-epimerase (UAG2E), EC 5.1.3.14
   UDP-N-acetyl-alpha-D-glucosamine(2-) <-> UDP-N-acetyl-D-mannosamine  (cytosol)

9. beta-1,4-N-acetylmannosaminyltransferase (UACMAMAT), EC 2.4.1.187
   UDP-N-acetyl-D-mannosamine + Undecaprenyl diphospho N-acetyl-glucosamine <-> N-Acetyl-beta-D-mannosaminyl-1,4-N-acetyl-D- glucosaminyldiphosphoundecaprenol + H+ + UDP  (cytosol)

10. UDP-N-Acetylglucosamine 4-Epimerase (UAG4E), EC 5.1.3.7
   UDP-N-acetyl-alpha-D-glucosamine(2-) <-> UDP-N-acetyl-D-galactosamine(2-)  (cytosol)
   Genes: SGG_RS07025 or SGG_RS11135

11. UDP-N-acetylglucosamine 1-carboxyvinyltransferase (EC 2.5.1.7) (UAGCVT_r)
   Phosphoenolpyruvate + UDP-N-acetyl-alpha-D-glucosamine(2-) <-> phosphate + UDP-N-acetyl-3-O-(1-carboxyvinyl)-D-glucosamine  (cytosol)
   Genes: SGG_RS10475 or SGG_RS13855